1101_or_mb1_mdr_rdr_dp_mb2_lib_bz_fix (JorgeAEP/JorgeEspejel_MasterThesis): Anaplerotic Reactions
Organism: an organism or community that the file does not name
7 reactions and 8 genes.
The model file names no subsystems; reactions are grouped by the subsystem or pathway that their identifiers have in BiGG, VMH, KEGG or MetaCyc, so a group may be only a fragment of its pathway.

1. Isocitrate lyase, EC 4.1.3.1
   Isocitrate -> Glyoxylate + Succinate  (cytosol)
   Genes: HAOEBK_02597

2. Malate synthase, EC 2.3.3.9
   Acetyl-CoA + Glyoxylate + H2O -> CoA + H+ + L-Malate  (cytosol)
   Genes: HAOEBK_05933

3. Malic enzyme (NAD), EC 1.1.1.38, 1.1.1.39
   L-Malate + NAD+ -> CO2 + NADH + Pyruvate  (cytosol)
   Genes: HAOEBK_04140

4. Malic enzyme (NADP), EC 1.1.1.40
   L-Malate + NADP+ -> CO2 + NADPH + Pyruvate  (cytosol)
   Genes: HAOEBK_02256 or HAOEBK_04140

5. Inorganic diphosphatase, EC 3.6.1.1
   H2O + Diphosphate -> H+ + 2 Phosphate  (cytosol)
   Genes: HAOEBK_02735 or HAOEBK_04023 or HAOEBK_05619

6. Inorganic triphosphatase, EC 3.6.1.25
   H2O + Inorganic triphosphate -> H+ + Phosphate + Diphosphate  (cytosol)
   Genes: HAOEBK_02735 or HAOEBK_04023

7. Phosphoenolpyruvate carboxykinase, EC 4.1.1.49
   ATP + Oxaloacetate -> ADP + CO2 + Phosphoenolpyruvate  (cytosol)
   Genes: HAOEBK_05912

Genes: HAOEBK_02597, HAOEBK_05933, HAOEBK_04140, HAOEBK_02256, HAOEBK_02735, HAOEBK_04023, HAOEBK_05619, HAOEBK_05912